EMBL GEMs Lactobacillus agilis La3: Nucleotide Metabolism
Organism: Lactobacillus agilis La3
3 reactions and 3 genes.
The model file names no subsystems; reactions are grouped by the subsystem or pathway that their identifiers have in BiGG, VMH, KEGG or MetaCyc, so a group may be only a fragment of its pathway.

1. Adenylate kinase (Inorganic triphosphate) (ADK2), EC 2.7.4.3
   AMP + Inorganic triphosphate ⇌ ADP + Diphosphate  (cytosol)
   Genes: N4597_RS01490 [WP_050610990_1]

2. CMP deaminase (CMPDAi), EC 3.5.4.12
   CMP + H+ + H2O → Ammonium + UMP  (cytosol)
   Genes: N4597_RS06840 [WP_050612462_1]

3. CTP synthase  NH3 (CTPS1), EC 6.3.4.2
   ATP + Ammonium + UTP → ADP + CTP + 2 H+ + Phosphate  (cytosol)
   Genes: WP_094130499.1